One subsystem of ecoli-GEM (hongzhonglu/AlphaGEM), a genome-scale metabolic model of Escherichia coli str. K-12 substr. MG1655: 72 reactions and 59 genes.
The model file names no subsystems; reactions are grouped by the subsystem or pathway that their identifiers have in BiGG, VMH, KEGG or MetaCyc, so a group may be only a fragment of its pathway.

1. sedoheptulose 7-phosphate isomerase, EC 5.3.1.28
   Sedoheptulose 7-phosphate => D-Glycero-D-manno-heptose 7-phosphate  (cytoplasm)
   Genes: gmhA [b0222]

2. D-glycero-D-manno-heptose 7-phosphate kinase
   ATP + D-Glycero-D-manno-heptose 7-phosphate => H+ + ADP + D-Glycero-D-manno-heptose 1,7-bisphosphate  (cytoplasm)
   Genes: hldE [b3052]

3. D-glycero-D-manno-heptose 1,7-bisphosphate phosphatase
   H2O + D-Glycero-D-manno-heptose 1,7-bisphosphate => Phosphate + D-Glycero-D-manno-heptose 1-phosphate  (cytoplasm)
   Genes: gmhB [b0200]

4. D-glycero-D-manno-hepose 1-phosphate adenyltransferase, EC 2.7.7.70
   H+ + ATP + D-Glycero-D-manno-heptose 1-phosphate => adphep__DD + Diphosphate  (cytoplasm)
   Genes: hldE [b3052]

5. ADP-D-glycero-D-manno-heptose epimerase, EC 5.1.3.20
   adphep__DD => adphep__LD  (cytoplasm)
   Genes: rfaD [b3619]

6. heptosyltransferase IV (LPS core synthesis), EC 2.4.1.56
   adphep__LD + glucosyl-glucosyl-galactosyl-glucosyl-inner core oligosaccharide lipid A => H+ + ADP + core oligosaccharide lipid A  (cytoplasm)
   Genes: waaU [b3623]

7. core oligosaccharide lipid A transport via ABC system (periplasm)
   H2O [cytoplasm] + ATP [cytoplasm] + core oligosaccharide lipid A [cytoplasm] => H+ [cytoplasm] + Phosphate [cytoplasm] + ADP [cytoplasm] + core oligosaccharide lipid A [peroxisome]
   Genes: msbA [b0914]

8. O16 anitgen (x4) ligase (periplasm)
   core oligosaccharide lipid A + (O16 antigen)x4 undecaprenyl diphosphate => H+ + (O16 antigen)x4 core oligosaccharide lipid A + Undecaprenyl diphosphate  (peroxisome)
   Genes: waaL [b3622]

9. O16 antigen (x4) core oligosaccharide lipid A transport via ABC system (periplasm to extracellular)
   H2O [cytoplasm] + ATP [cytoplasm] + (O16 antigen)x4 core oligosaccharide lipid A [peroxisome] => H+ [cytoplasm] + Phosphate [cytoplasm] + ADP [cytoplasm] + (O16 antigen)x4 core oligosaccharide lipid A [extracellular]
   Genes: lptG [b4262] and lptF [b4261] and lptC [b3199] and lptB [b3201] and lptA [b3200] and lptD [b0054] and lptE [b0641]

10. Lipid A core kinase (periplasm)
   core oligosaccharide lipid A + Undecaprenyl diphosphate => core oligosaccharide lipid A diphosphate + Undecaprenyl phosphate  (peroxisome)
   Genes: lpxT [b2174]

11. core oligosaccharide lipid A diphosphate transport via ABC system (periplasm to extracellular)
   H2O [cytoplasm] + ATP [cytoplasm] + core oligosaccharide lipid A diphosphate [peroxisome] => H+ [cytoplasm] + Phosphate [cytoplasm] + ADP [cytoplasm] + core oligosaccharide lipid A diphosphate [extracellular]
   Genes: lptG [b4262] and lptF [b4261] and lptC [b3199] and lptB [b3201] and lptA [b3200] and lptD [b0054] and lptE [b0641]

12. undecaprenyl phosphate transport (cytoplasm to periplasm)
   Undecaprenyl phosphate [peroxisome] => Undecaprenyl phosphate [cytoplasm]

13. undecaprenyl phosphate-L-Ara4FN transferase
   Undecaprenyl phosphate + uridine 5''-diphospho-{beta}-4-deoxy-4-formamido-L-arabinose => UDP + undecaprenyl phosphate-4-amino-4-formyl-L-arabinose  (cytoplasm)
   Genes: arnC [b2254]

14. undecaprenyl phosphate-L-Ara4FN formylase
   H2O + undecaprenyl phosphate-4-amino-4-formyl-L-arabinose => Formate + undecaprenyl phosphate-4-amino-4-deoxy-L-arabinose  (cytoplasm)
   Genes: arnD [b2256]

15. transport (cytoplasm to periplasm)
   undecaprenyl phosphate-4-amino-4-deoxy-L-arabinose [cytoplasm] => undecaprenyl phosphate-4-amino-4-deoxy-L-arabinose [peroxisome]
   Genes: arnF [b2258] and arnE [b4544]

16. 4-amino-4-deoxy-L-arabinotransferase (LPS lipid A modification, periplasmic face of membrane))
   core oligosaccharide lipid A + undecaprenyl phosphate-4-amino-4-deoxy-L-arabinose => 4-Amino-4-deoxy-L-arabinose modified core oligosaccharide lipid A + Undecaprenyl phosphate  (peroxisome)
   Genes: arnT [b2257]

17. arabinose modified core oligosaccharide lipid A transport via ABC system (periplasm to extracellular)
   4-Amino-4-deoxy-L-arabinose modified core oligosaccharide lipid A [peroxisome] + H2O [cytoplasm] + ATP [cytoplasm] => 4-Amino-4-deoxy-L-arabinose modified core oligosaccharide lipid A [extracellular] + H+ [cytoplasm] + Phosphate [cytoplasm] + ADP [cytoplasm]
   Genes: lptG [b4262] and lptF [b4261] and lptC [b3199] and lptB [b3201] and lptA [b3200] and lptD [b0054] and lptE [b0641]

18. enterobacterial common antigen (x4) O-antigen ligase (periplasm)
   core oligosaccharide lipid A + (enterobacterial common antigen)x4 undecaprenyl-diphosphate => H+ + (enterobacterial common antigen)x4 core oligosaccharide lipid A + Undecaprenyl diphosphate  (peroxisome)
   Genes: waaL [b3622]

19. enterobacterial common antigen (x4) core oligosaccharide lipid A transport via ABC system (periplasm to extracellular)
   H2O [cytoplasm] + ATP [cytoplasm] + (enterobacterial common antigen)x4 core oligosaccharide lipid A [peroxisome] => H+ [cytoplasm] + Phosphate [cytoplasm] + ADP [cytoplasm] + (enterobacterial common antigen)x4 core oligosaccharide lipid A [extracellular]
   Genes: lptG [b4262] and lptF [b4261] and lptC [b3199] and lptB [b3201] and lptA [b3200] and lptD [b0054] and lptE [b0641]

20. core oligosaccharide lipid A transport via ABC system (periplasm to extracellular)
   H2O [cytoplasm] + ATP [cytoplasm] + core oligosaccharide lipid A [peroxisome] => H+ [cytoplasm] + Phosphate [cytoplasm] + ADP [cytoplasm] + core oligosaccharide lipid A [extracellular]
   Genes: lptE [b0641] and lptA [b3200] and lptG [b4262] and lptB [b3201] and lptC [b3199] and lptD [b0054] and lptF [b4261]

21. core oligosaccharide lipid A:hexadecanoate transferase (n-C16:0) (extracellular membrane)
   H+ + Hexadecanoate (n-C16:0) + core oligosaccharide lipid A => H2O + hepta-acylated core oligosaccharide lipid A (E. coli)  (extracellular)
   Genes: pagP [b0622]

22. heptosyltransferase I (LPS core synthesis), EC 2.4
   adphep__LD + KDO(2)-lipid (A) => H+ + ADP + heptosyl-kdo2-lipidA  (cytoplasm)
   Genes: waaC [b3621]

23. heptosyltransferase II (LPS core synthesis), EC 2
   adphep__LD + heptosyl-kdo2-lipidA => H+ + ADP + heptosyl-heptosyl-kdo2-lipidA  (cytoplasm)
   Genes: waaF [b3620]

24. LPS heptose kinase I (LPS core synthesis)
   ATP + heptosyl-heptosyl-kdo2-lipidA => H+ + ADP + phospho-heptosyl-heptosyl-kdo2-lipidA  (cytoplasm)
   Genes: waaP [b3630]

25. heptosyltransferase III (LPS core synthesis)
   adphep__LD + phospho-heptosyl-heptosyl-kdo2-lipidA => H+ + ADP + heptosyl-phospho-heptosyl-heptosyl-kdo2-lipidA  (cytoplasm)
   Genes: waaQ [b3632]

26. LPS heptose kinase II (LPS core synthesis)
   ATP + heptosyl-phospho-heptosyl-heptosyl-kdo2-lipidA => H+ + ADP + phospho-heptosyl-phospho-heptosyl-heptosyl-kdo2-lipidA  (cytoplasm)
   Genes: waaY [b3625]

27. 3-deoxy-D-manno-octulosonic acid transferase III (LPS core biosynthesis)
   CMP-3-deoxy-D-manno-octulosonate + phospho-heptosyl-phospho-heptosyl-heptosyl-kdo2-lipidA => H+ + CMP + kdo-phospho-heptosyl-phospho-heptosyl-heptosyl-kdo2-lipidA  (cytoplasm)
   Genes: waaZ [b3624]

28. rhamnosyltransferase I (LPS core biosynthesis)
   dTDP-L-rhamnose + kdo-phospho-heptosyl-phospho-heptosyl-heptosyl-kdo2-lipidA => H+ + dTDP + inner core oligosaccharide lipid A (E coli)  (cytoplasm)
   Genes: waaS [b3629]

29. glucosyltransferase I (LPS core synthesis)
   UDPglucose + inner core oligosaccharide lipid A (E coli) => H+ + UDP + glucosyl-inner core oligosaccharide lipid A  (cytoplasm)
   Genes: waaG [b3631]

30. galactosyltransferase I (LPS core synthesis)
   UDPglucose + glucosyl-inner core oligosaccharide lipid A => H+ + UDP + galactosyl-glucosyl-inner core oligosaccharide lipid A  (cytoplasm)
   Genes: waaB [b3628]

31. glucosyltransferase II (LPS core synthesis)
   UDPglucose + galactosyl-glucosyl-inner core oligosaccharide lipid A => H+ + UDP + glucosyl-galactosyl-glucosyl-inner core oligosaccharide lipid A  (cytoplasm)
   Genes: waaO [b3627]

32. glucosyltransferase III (LPS core synthesis)
   UDPglucose + glucosyl-galactosyl-glucosyl-inner core oligosaccharide lipid A => H+ + UDP + glucosyl-glucosyl-galactosyl-glucosyl-inner core oligosaccharide lipid A  (cytoplasm)
   Genes: waaJ [b3626]

33. 3-deoxy -D-manno-octulosonic -acid 8-phosphate synthase, EC 2.5.1.55
   H2O + D-Arabinose 5-phosphate + Phosphoenolpyruvate => Phosphate + 3-Deoxy-D-manno-octulosonate 8-phosphate  (cytoplasm)
   Genes: kdsA [b1215]

34. 3-deoxy-manno-octulosonate-8-phosphatase, EC 3.1.3.45
   H2O + 3-Deoxy-D-manno-octulosonate 8-phosphate => Phosphate + 3-Deoxy-D-manno-2-octulosonate  (cytoplasm)
   Genes: kdsC [b3198]

35. 3-deoxy-manno-octulosonate cytidylyltransferase, EC 2.7.7.38
   CTP + 3-Deoxy-D-manno-2-octulosonate => Diphosphate + CMP-3-deoxy-D-manno-octulosonate  (cytoplasm)
   Genes: kdsB [b0918]

36. 3-deoxy-D-manno-octulosonic acid transferase, EC 2.4.99.12
   2,3,2'3'-Tetrakis(beta-hydroxymyristoyl)-D-glucosaminyl-1,6-beta-D-glucosamine 1,4'-bisphosphate + CMP-3-deoxy-D-manno-octulosonate => H+ + KDO-lipid IV(A) + CMP  (cytoplasm)
   Genes: waaA [b3633]

37. 3-deoxy-D-manno-octulosonic acid transferase, EC 2.4.99.13
   KDO-lipid IV(A) + CMP-3-deoxy-D-manno-octulosonate => H+ + KDO(2)-lipid IV(A) + CMP  (cytoplasm)
   Genes: waaA [b3633]

38. Endotoxin Synthesis (lauroyl transferase), EC 2.3.1.241
   KDO(2)-lipid IV(A) + Dodecanoyl-ACP (n-C12:0ACP) => acyl carrier protein + KDO(2)-lipid IV(A) with laurate  (cytoplasm)
   Genes: lpxL [b1054]

39. UDP-N-acetylglucosamine acyltransferase, EC 2.3.1.129
   (R)-3-Hydroxytetradecanoyl-[acyl-carrier protein] + UDP-N-acetyl-D-glucosamine <=> acyl carrier protein + UDP-3-O-(3-hydroxytetradecanoyl)-N-acetylglucosamine  (cytoplasm)
   Genes: acpP [b1094] and lpxA [b0181]

40. UDP-3-O-acetylglucosamine deacetylase, EC 3.5.1.108
   H2O + UDP-3-O-(3-hydroxytetradecanoyl)-N-acetylglucosamine => Acetate + UDP-3-O-(3-hydroxytetradecanoyl)-D-glucosamine  (cytoplasm)
   Genes: lpxC [b0096]

41. UDP-3-O-(3-hydroxymyristoyl)glucosamine acyltransferase, EC 2.3.1.191
   (R)-3-Hydroxytetradecanoyl-[acyl-carrier protein] + UDP-3-O-(3-hydroxytetradecanoyl)-D-glucosamine => acyl carrier protein + H+ + UDP-2,3-bis(3-hydroxytetradecanoyl)glucosamine  (cytoplasm)
   Genes: lpxD [b0179]

42. UDP-sugar hydrolase, EC 3.6.1.54
   H2O + UDP-2,3-bis(3-hydroxytetradecanoyl)glucosamine => 2 H+ + UMP + 2,3-Bis(3-hydroxytetradecanoyl)-beta-D-glucosaminyl 1-phosphate  (cytoplasm)
   Genes: lpxH [b0524]

43. Lipid A disaccaride synthase, EC 2.4.1.182
   2,3-Bis(3-hydroxytetradecanoyl)-beta-D-glucosaminyl 1-phosphate + UDP-2,3-bis(3-hydroxytetradecanoyl)glucosamine => H+ + UDP + Lipid A Disaccharide  (cytoplasm)
   Genes: lpxB [b0182]

44. Tetraacyldisaccharide 4'kinase
   ATP + Lipid A Disaccharide => H+ + ADP + 2,3,2'3'-Tetrakis(beta-hydroxymyristoyl)-D-glucosaminyl-1,6-beta-D-glucosamine 1,4'-bisphosphate  (cytoplasm)
   Genes: lpxK [b0915]

45. Endotoxin Synthesis (myristoyl transferase), EC 2.3.1.243
   KDO(2)-lipid IV(A) with laurate + Myristoyl-ACP (n-C14:0ACP) => acyl carrier protein + KDO(2)-lipid (A)  (cytoplasm)
   Genes: lpxM [b1855]

46. lipid A transport via ABC system (periplasm)
   H2O [cytoplasm] + ATP [cytoplasm] + KDO(2)-lipid (A) [cytoplasm] => H+ [cytoplasm] + Phosphate [cytoplasm] + ADP [cytoplasm] + KDO(2)-lipid (A) [peroxisome]
   Genes: msbA [b0914]

47. phosphoethanolamine transferase (c-C16:1)
   KDO(2)-lipid (A) + phosphatidylethanolamine (dihexadec-9enoyl, n-C16:1) => 1,2-Diacyl-sn-glycerol (dihexadec-9-enoyl, n-C16:1) + phosphoethanolamine KDO(2)-lipid (A)  (peroxisome)
   Genes: eptB [b3546]

48. phosphoethanolamine lipid A transport via ABC system (periplasm to extracellular)
   H2O [cytoplasm] + ATP [cytoplasm] + phosphoethanolamine KDO(2)-lipid (A) [peroxisome] => H+ [cytoplasm] + Phosphate [cytoplasm] + ADP [cytoplasm] + phosphoethanolamine KDO(2)-lipid (A) [extracellular]
   Genes: lptG [b4262] and lptF [b4261] and lptC [b3199] and lptB [b3201] and lptA [b3200] and lptD [b0054] and lptE [b0641]

49. lipid A transport via ABC system (periplasm to extracellular)
   H2O [cytoplasm] + ATP [cytoplasm] + KDO(2)-lipid (A) [peroxisome] => H+ [cytoplasm] + Phosphate [cytoplasm] + ADP [cytoplasm] + KDO(2)-lipid (A) [extracellular]
   Genes: lptG [b4262] and lptF [b4261] and lptC [b3199] and lptB [b3201] and lptA [b3200] and lptD [b0054] and lptE [b0641]

50. Lipid A:hexadecanoate transferase (n-C16:0) (extracellular membrane)
   H+ + KDO(2)-lipid (A) + Hexadecanoate (n-C16:0) => H2O + hepta-acylated KDO(2)-lipid (A)  (extracellular)
   Genes: pagP [b0622]

51. phosphoethanolamine transferase (c-C18:1)
   KDO(2)-lipid (A) + phosphatidylethanolamine (dioctadec-11-enoyl, n-C18:1) => 1,2-Diacyl-sn-glycerol (dioctadec-11-enoyl, n-C18:1) + phosphoethanolamine KDO(2)-lipid (A)  (peroxisome)
   Genes: eptB [b3546]

52. Endotoxin Synthesis (palmitoleoyl ACP)
   KDO(2)-lipid IV(A) + cis-hexadec-9-enoyl-[acyl-carrier protein] (n-C16:1) => acyl carrier protein + KDO(2)-lipid IV(A) with palmitoleoyl  (cytoplasm)
   Genes: lpxP [b2378]

53. Endotoxin Synthesis (myristoyl transferase)
   KDO(2)-lipid IV(A) with palmitoleoyl + Myristoyl-ACP (n-C14:0ACP) => acyl carrier protein + cold adapted KDO(2)-lipid (A)  (cytoplasm)
   Genes: lpxM [b1855]

54. lipid (cold) A transport via ABC system (periplasm)
   H2O [cytoplasm] + ATP [cytoplasm] + cold adapted KDO(2)-lipid (A) [cytoplasm] => H+ [cytoplasm] + Phosphate [cytoplasm] + ADP [cytoplasm] + cold adapted KDO(2)-lipid (A) [peroxisome]
   Genes: msbA [b0914]

55. cold lipid A transport via ABC system (periplasm to extracellular)
   H2O [cytoplasm] + ATP [cytoplasm] + cold adapted KDO(2)-lipid (A) [peroxisome] => H+ [cytoplasm] + Phosphate [cytoplasm] + ADP [cytoplasm] + cold adapted KDO(2)-lipid (A) [extracellular]
   Genes: lptG [b4262] and lptF [b4261] and lptC [b3199] and lptB [b3201] and lptA [b3200] and lptD [b0054] and lptE [b0641]

56. enterobacterial common antigen transferase (flippase, cytoplasm to periplasm)
   Undecaprenyl-diphospho N-acetylglucosamine-N-acetylmannosaminuronate-N-acetamido-4,6-dideoxy-D-galactose [cytoplasm] => Undecaprenyl-diphospho N-acetylglucosamine-N-acetylmannosaminuronate-N-acetamido-4,6-dideoxy-D-galactose [peroxisome]
   Genes: wzxE [b3792]

57. enterobacterial common antigen polymerase (periplasm)
   2 Undecaprenyl-diphospho N-acetylglucosamine-N-acetylmannosaminuronate-N-acetamido-4,6-dideoxy-D-galactose => H+ + (enterobacterial common antigen)x2 undecaprenyl-diphosphate + Undecaprenyl diphosphate  (peroxisome)
   Genes: wzzE [b3785] and wzyE [b3793]

58. enterobacterial common antigen polymerase (periplasm)
   (enterobacterial common antigen)x2 undecaprenyl-diphosphate + Undecaprenyl-diphospho N-acetylglucosamine-N-acetylmannosaminuronate-N-acetamido-4,6-dideoxy-D-galactose => H+ + (enterobacterial common antigen)x3 undecaprenyl-diphosphate + Undecaprenyl diphosphate  (peroxisome)
   Genes: wzzE [b3785] and wzyE [b3793]

59. enterobacterial common antigen polymerase (periplasm)
   (enterobacterial common antigen)x3 undecaprenyl-diphosphate + Undecaprenyl-diphospho N-acetylglucosamine-N-acetylmannosaminuronate-N-acetamido-4,6-dideoxy-D-galactose => H+ + (enterobacterial common antigen)x4 undecaprenyl-diphosphate + Undecaprenyl diphosphate  (peroxisome)
   Genes: wzzE [b3785] and wzyE [b3793]

60. rhamanosyl-N-acetylglucosamyl-undecaprenyl diphosphate O-acetyltransferase (LPS O16 antigen biosynthesis)
   Acetyl-CoA + rhamanosyl-N-acetylglucosamyl-undecaprenyl diphosphate => O-acetyl-rhamanosyl-N-acetylglucosamyl-undecaprenyl diphosphate + CoA  (cytoplasm)
   Genes: wbbJ [b2033]

61. glucosyltransferase I (LPS O16 antigen biosynthesis)
   O-acetyl-rhamanosyl-N-acetylglucosamyl-undecaprenyl diphosphate + UDPglucose => H+ + UDP + glucosyl-O-acetyl-rhamanosyl-N-acetylglucosamyl-undecaprenyl diphosphate  (cytoplasm)
   Genes: wbbK [b2032]

62. galactofuranosyltransferase (LPS O16 antigen biosynthesis)
   UDP-D-galacto-1,4-furanose + glucosyl-O-acetyl-rhamanosyl-N-acetylglucosamyl-undecaprenyl diphosphate => H+ + UDP + galactofuranosyl-glucosyl-O-acetyl-rhamanosyl-N-acetylglucosamyl-undecaprenyl diphosphate  (cytoplasm)
   Genes: wbbI [b2034]

63. glucosyltransferase II (LPS O16 antigen biosynthesis)
   UDPglucose + galactofuranosyl-glucosyl-O-acetyl-rhamanosyl-N-acetylglucosamyl-undecaprenyl diphosphate => H+ + UDP + O16 antigen undecaprenyl diphosphate  (cytoplasm)

64. O16 antigen (flippase, cytoplasm to periplasm)
   O16 antigen undecaprenyl diphosphate [cytoplasm] => O16 antigen undecaprenyl diphosphate [peroxisome]
   Genes: rfbX [b2037]

65. O16 antigen polymerase (periplasm)
   (O16 antigen)x2 undecaprenyl diphosphate + O16 antigen undecaprenyl diphosphate => H+ + (O16 antigen)x3 undecaprenyl diphosphate + Undecaprenyl diphosphate  (peroxisome)
   Genes: wzzB [b2027] and wbbH [b2035]

66. O16 antigen polymerase (periplasm)
   (O16 antigen)x3 undecaprenyl diphosphate + O16 antigen undecaprenyl diphosphate => H+ + (O16 antigen)x4 undecaprenyl diphosphate + Undecaprenyl diphosphate  (peroxisome)
   Genes: wzzB [b2027] and wbbH [b2035]

67. O16 antigen polymerase (periplasm)
   2 O16 antigen undecaprenyl diphosphate => H+ + (O16 antigen)x2 undecaprenyl diphosphate + Undecaprenyl diphosphate  (peroxisome)
   Genes: wzzB [b2027] and wbbH [b2035]

68. UDP-glucuronate C-4'' decarboxylase
   NAD+ + UDP-D-glucuronate => CO2 + NADH + UDP-4-keto-pyranose  (cytoplasm)
   Genes: arnA [b2255]

69. UDP-4''-ketopentose:UDP-4-amino-4-deoxy-L-arabinose aminotransferase
   L-Glutamate + UDP-4-keto-pyranose <=> 2-Oxoglutarate + uridine 5''-diphospho-{beta}-4-deoxy-4-amino-L-arabinose  (cytoplasm)
   Genes: arnB [b2253]

70. UDP-L-Ara4N formyltransferase, EC 2.1.2.13
   10-Formyltetrahydrofolate + uridine 5''-diphospho-{beta}-4-deoxy-4-amino-L-arabinose => H+ + 5,6,7,8-Tetrahydrofolate + uridine 5''-diphospho-{beta}-4-deoxy-4-formamido-L-arabinose  (cytoplasm)
   Genes: arnA [b2255]

71. KDO(2)-lipid IV A transport via ABC system (periplasm to extracellular)
   H2O [cytoplasm] + ATP [cytoplasm] + KDO(2)-lipid IV(A) [peroxisome] => H+ [cytoplasm] + Phosphate [cytoplasm] + ADP [cytoplasm] + KDO(2)-lipid IV(A) [extracellular]
   Genes: lptG [b4262] and lptF [b4261] and lptC [b3199] and lptB [b3201] and lptA [b3200] and lptD [b0054] and lptE [b0641]

72. 3-hydroxybenzoyl-CoA thioesterase
   3-hydroxybenzoyl-CoA + H2O => 3-Hydroxybenzoate + CoA  (cytoplasm)
   Genes: entH [b0597]

Genes: waaA, lpxH, lpxB, lpxK, kdsB, lpxL, lpxM, lpxP, hldE, gmhB, gmhA, kdsA, kdsC, rfaD, lpxD, lpxC, acpP, lpxA, waaG, msbA, wbbK, wzzB, wbbH, waaL, pagP, wzzE, wzyE, waaJ, waaU, arnT, wzxE, wbbJ, wbbI, rfbX, arnA, arnB, arnC, arnD, arnF, arnE, waaC, waaF, waaZ, waaS, waaB, waaO, waaP, waaQ, waaY, eptB, lptG, lptF, lptC, lptB, lptA, lptD, lptE, lpxT, entH

Subsystem: Lipopolysaccharide Biosynthesis / Recycling